One subsystem of AGORA2 Escherichia coli 541 15, a genome-scale metabolic model of Escherichia coli 541 15, version 2.01: 13 reactions and 7 genes.

1. N-Acetyl-D-galactosaminyl-(N-acetylneuraminyl)-D-galactosyl-D-glucosylceramide Hydrolase
   N-Acetyl-D-galactosaminyl-1,4-beta-N-acetylneuraminyl-2,3-alpha-D- galactosyl-1,4-beta-D-glucosylceramide + Water <-> N-acetylneuraminate + GA2  (cytosol)
   Genes: WP_000871509.1

2. (N-Acetylneuraminyl)-D-galactosyl-D-glucosylceramide hydrolase
   beta-D-Galactosyl-1,4-beta-D-glucosylceramide + N-acetylneuraminate <-> alpha-N-acetylneuraminosyl-(2->3)-beta-D-galactosyl-(1->4)-beta-D-glucosylceramide(1-) + Water  (cytosol)
   Genes: WP_000871509.1

3. beta-D-Galactosyl-1,4-beta-D-glucosylceramide galactohydrolase
   beta-D-Galactosyl-1,4-beta-D-glucosylceramide + Water <-> D-Galactose + D-glucosyl-N-acylsphingosine  (cytosol)
   Genes: EC54115_RS14485

4. beta-D-Galactosyl-1,4-beta-D-glucosylceramide galactohydrolase
   beta-D-Galactosyl-1,4-beta-D-glucosylceramide + Water <-> beta D-Galactose + D-glucosyl-N-acylsphingosine  (cytosol)
   Genes: EC54115_RS14485

5. Phosphatidate Phosphatase, EC 3.1.3.4
   ceramide 1-phosphate(2-) + Water -> N-acylsphingosine + hydrogenphosphate  (cytosol)
   Genes: WP_001299673.1

6. Sphingomyelin Synthase (Homo Sapiens)
   N-acylsphingosine + Phosphatidylcholine -> diglyceride + sphingomyelin betaine  (cytosol)
   Genes: WP_000461657.1

7. Sphingomyelin Phosphodiesterase, EC 3.1.4.12
   Water + sphingomyelin betaine -> choline phosphate(1-) + N-acylsphingosine + proton  (cytosol)
   Genes: EC54115_RS22205

8. S-Adenosyl-L-Methionine:Phosphodimethylethanolamine N-Methyltransferase, EC 2.1.1.103
   Phosphodimethylethanolamine + S-Adenosyl-L-methionine <-> S-Adenosyl-L-homocysteine + choline phosphate(1-)  (cytosol)
   Genes: WP_000139040.1

9. S-Adenosyl-L-Methionine:Methylethanolamine Phosphate N-Methyltransferase, EC 2.1.1.103
   N-methylethanolaminium phosphate(1-) + S-Adenosyl-L-methionine <-> Phosphodimethylethanolamine + S-Adenosyl-L-homocysteine + 2 proton  (cytosol)
   Genes: WP_000139040.1

10. Phosphatidate Phosphatase, EC 3.1.3.4
   Water + sphingosine 1-phosphate(1-) -> hydrogenphosphate + sphingosine(1+)  (cytosol)
   Genes: WP_001299673.1

11. Sialidase, Cytosol (Neu2)
   N-acetylneuraminosyl-D-galactosyl-N-acetyl-D-galactosaminyl-(N-acetylneuraminosyl)-D-galactosyl-D-glucosylceramide dianion + Water -> N-acetylneuraminate + ganglioside GM1  (cytosol)
   Genes: WP_000871509.1

12. Serine C-Palmitoyltransferase, EC 2.3.1.50
   proton + Palmitoyl-CoA (n-C16:0CoA) + L-serine -> (2S)-1-hydroxy-3-oxooctadecan-2-aminium + Carbon dioxide + Coenzyme A  (cytosol)
   Genes: WP_000184804.1

13. 3-Sn-Phosphatidate Phosphohydrolase Sphingolipid Metabolism, EC 3.1.3.4
   Water + (2S,3R)-2-azaniumyl-3-hydroxyoctadecyl phosphate -> hydrogenphosphate + sphinganine(1+)  (cytosol)
   Genes: WP_001299673.1

Subsystem: Sphingolipid metabolism